Valine, leucine and isoleucine biosynthesis in Planktomarina temperata RCA23
Subsystem of KBase model GCF_000738435.1, a genome-scale metabolic model of Planktomarina temperata RCA23. It holds 9 reactions and 11 genes.
The model file names no subsystems; reactions are grouped by the subsystem or pathway that their identifiers have in BiGG, VMH, KEGG or MetaCyc, so a group may be only a fragment of its pathway.

reaction | equation | compartment | EC | gene rule | PMID
(S)-2-Aceto-2-hydroxybutanoate:NADP+ oxidoreductase (isomerizing) | 2-Aceto-2-hydroxybutanoate <-> (R)-3-Hydroxy-3-methyl-2-oxopentanoate | cytosol | 1.1.1.86, 5.4.99.3 | RCA23_RS01215 | -
(R)-2,3-Dihydroxy-3-methylpentanoate:NADP+ oxidoreductase (isomerizing) | NADP + 2,3-Dihydroxy-3-methylvalerate <-> NADPH + H+ + (R)-3-Hydroxy-3-methyl-2-oxopentanoate | cytosol | 1.1.1.86 | RCA23_RS01215 | -
L-Valine:pyruvate aminotransferase | Pyruvate + L-Valine <-> L-Alanine + 3-Methyl-2-oxobutanoate | cytosol | 2.6.1.66 | RCA23_RS07400 | -
acetyl-CoA:3-methyl-2-oxobutanoate C-acetyltransferase (thioester-hydrolysing, carboxymethyl-forming) | H2O + Acetyl-CoA + 3-Methyl-2-oxobutanoate -> CoA + H+ + 2-Isopropylmalate | cytosol | 2.3.3.13, 4.1.3.12 | RCA23_RS12820 | -
2-Isopropylmalate hydro-lyase | 2-Isopropylmalate <-> H2O + 2-Isopropylmaleate | cytosol | 4.2.1.33 | (RCA23_RS02505 and RCA23_RS04400) or (RCA23_RS04395 and RCA23_RS02510) or (RCA23_RS02505 and RCA23_RS04395 and RCA23_RS04400 and RCA23_RS02510) | -
3-Isopropylmalate hydro-lyase | 3-Isopropylmalate <-> H2O + 2-Isopropylmaleate | cytosol | 4.2.1.33 | (RCA23_RS02505 and RCA23_RS04400) or (RCA23_RS04395 and RCA23_RS02510) or (RCA23_RS02505 and RCA23_RS04395 and RCA23_RS04400 and RCA23_RS02510) | -
3-Isopropylmalate:NAD+ oxidoreductase | NAD + 3-Isopropylmalate <-> NADH + H+ + 2-isopropyl-3-oxosuccinate | cytosol | 1.1.1.85 | RCA23_RS02495 | -
(R)-2,3-Dihydroxy-3-methylpentanoate hydro-lyase | 2,3-Dihydroxy-3-methylvalerate -> H2O + 3MOP | cytosol | 4.2.1.9 | RCA23_RS13770 and RCA23_RS09025 and RCA23_RS01675 | -
(R)-2,3-Dihydroxy-3-methylbutanoate:NADP+ oxidoreductase (isomerizing) | NADP + 2,3-Dihydroxy-isovalerate <-> NADPH + H+ + 2-Oxo-3-hydroxyisovalerate | cytosol | 1.1.1.86 | RCA23_RS01215 | -